# Sulfur cycle - Bergeyella porcorum
KEGG pathway bpor01320
Organism: Bergeyella porcorum (Prokaryotes > Bacteria > Bacteroidota > Bergeyella)
Projected from a reference pathway through KEGG orthologs, so not all of it need apply to this organism.
Class: Pathway map

Reactions:
* Sulfite => Hydrogen sulfide. Hydrogen sulfide + 3 NADP+ + 3 H2O <=> Sulfite + 3 NADPH + 3 H+ (R00858, EC 1.8.1.2). Catalysed by sulfite reductase (NADPH) flavoprotein alpha-component: BPO_2410.
